One subsystem of blankName (saracardoso/Metabolic_Models), a genome-scale metabolic model of Homo sapiens: 62 reactions and 8 genes.

- H2O + propanoyl-CoA → CoA + H+ + propanoate in the cytosol. MAR00154 (EC 3.1.2.2), encoded by ACOT7 or ACOT2 or ACOT9 or BAAT or ACOT4 or ACOT1 or ACOT6. PMID 11013297, 11013297. Closed in the default model.
- H2O + lauroyl-CoA → CoA + H+ + lauric acid in the cytosol. MAR00189 (EC 3.1.2.2), encoded by ACOT7 or ACOT2 or BAAT or ACOT4 or ACOT1 or ACOT6. Closed in the default model.
- H2O + tridecanoyl-CoA → CoA + H+ + tridecylic acid in the cytosol. MAR00193 (EC 3.1.2.2), encoded by ACOT7 or ACOT2 or BAAT or ACOT4 or ACOT1 or ACOT6. Closed in the default model.
- H2O + myristoyl-CoA → CoA + H+ + myristic acid in the cytosol. MAR00197 (EC 3.1.2.2), encoded by ACOT7 or ACOT2 or BAAT or ACOT4 or ACOT1 or ACOT6. Closed in the default model.
- (9E)-tetradecenoyl-CoA + H2O → (9E)-tetradecenoic acid + CoA + H+ in the cytosol. MAR00201 (EC 3.1.2.2), encoded by ACOT7 or ACOT2 or BAAT or ACOT4 or ACOT1 or ACOT6. Closed in the default model.
- (7Z)-tetradecenoyl-CoA + H2O → (7Z)-tetradecenoic acid + CoA + H+ in the cytosol. MAR00206 (EC 3.1.2.2), encoded by ACOT7 or ACOT2 or BAAT or ACOT4 or ACOT1 or ACOT6. Closed in the default model.
- 5-tetradecenoyl-CoA + H2O → CoA + H+ + physeteric acid in the cytosol. MAR00210 (EC 3.1.2.2), encoded by ACOT7 or ACOT2 or BAAT or ACOT4 or ACOT1 or ACOT6. Closed in the default model.
- H2O + pentadecanoyl-CoA → CoA + H+ + pentadecylic acid in the cytosol. MAR00214 (EC 3.1.2.2), encoded by ACOT7 or ACOT2 or BAAT or ACOT4 or ACOT1 or ACOT6. Closed in the default model.
- H2O + palmitoyl-CoA → CoA + H+ + palmitate in the cytosol. MAR00223 (EC 3.1.2.2), encoded by ACOT7 or ACOT2 or BAAT or ACOT4 or ACOT1 or ACOT6. Closed in the default model.
- H2O + palmitoleoyl-CoA → CoA + H+ + palmitolate in the cytosol. MAR00230 (EC 3.1.2.2), encoded by ACOT7 or ACOT2 or BAAT or ACOT4 or ACOT1 or ACOT6. Closed in the default model.
- 7-hexadecenoyl-CoA + H2O → 7-palmitoleic acid + CoA + H+ in the cytosol. MAR00234 (EC 3.1.2.2), encoded by ACOT7 or ACOT2 or BAAT or ACOT4 or ACOT1 or ACOT6. Closed in the default model.
- H2O + heptadecanoyl-CoA → CoA + H+ + margaric acid in the cytosol. MAR00238 (EC 3.1.2.2), encoded by ACOT7 or ACOT2 or BAAT or ACOT4 or ACOT1 or ACOT6. Closed in the default model.
- (10Z)-heptadecenoyl-CoA + H2O → (10Z)-heptadecenoic acid + CoA + H+ in the cytosol. MAR00242 (EC 3.1.2.2), encoded by ACOT7 or ACOT2 or BAAT or ACOT4 or ACOT1 or ACOT6. Closed in the default model.
- 9-heptadecenoyl-CoA + H2O → 9-heptadecylenic acid + CoA + H+ in the cytosol. MAR00246 (EC 3.1.2.2), encoded by ACOT7 or ACOT2 or BAAT or ACOT4 or ACOT1 or ACOT6. Closed in the default model.
- H2O + stearoyl-CoA → CoA + H+ + stearate in the cytosol. MAR00250 (EC 3.1.2.2), encoded by ACOT7 or ACOT2 or BAAT or ACOT4 or ACOT1 or ACOT6. PMID 10092594, 9153233, 16103133, 16940157, 16103133, 16940157, 10578051, 16103133, 16940157, 16103133, 16940157, 16103133, 16940157, 16940157. Closed in the default model.
- (13Z)-octadecenoyl-CoA + H2O → (13Z)-octadecenoic acid + CoA + H+ in the cytosol. MAR00256 (EC 3.1.2.2), encoded by ACOT7 or ACOT2 or BAAT or ACOT4 or ACOT1 or ACOT6. Closed in the default model.
- cis-vaccenoyl-CoA + H2O → cis-vaccenic acid + CoA + H+ in the cytosol. MAR00260 (EC 3.1.2.2), encoded by ACOT7 or ACOT2 or BAAT or ACOT4 or ACOT1 or ACOT6. Closed in the default model.
- H2O + oleoyl-CoA → CoA + H+ + oleate in the cytosol. MAR00264 (EC 3.1.2.2), encoded by ACOT7 or ACOT2 or BAAT or ACOT4 or ACOT1 or ACOT6. Closed in the default model.
- (9E)-octadecenoyl-CoA + H2O → CoA + elaidate + H+ in the cytosol. MAR00268 (EC 3.1.2.2), encoded by ACOT7 or ACOT2 or BAAT or ACOT4 or ACOT1 or ACOT6. Closed in the default model.
- (7Z)-octadecenoyl-CoA + H2O → (7Z)-octadecenoic acid + CoA + H+ in the cytosol. MAR00272 (EC 3.1.2.2), encoded by ACOT7 or ACOT2 or BAAT or ACOT4 or ACOT1 or ACOT6. Closed in the default model.
- (6Z,9Z)-octadecadienoyl-CoA + H2O → (6Z,9Z)-octadecadienoic acid + CoA + H+ in the cytosol. MAR00276 (EC 3.1.2.2), encoded by ACOT7 or ACOT2 or BAAT or ACOT4 or ACOT1 or ACOT6. Closed in the default model.
- H2O + nonadecanoyl-CoA → CoA + H+ + nonadecylic acid in the cytosol. MAR00280 (EC 3.1.2.2), encoded by ACOT7 or ACOT2 or BAAT or ACOT4 or ACOT1 or ACOT6. Closed in the default model.
- eicosanoyl-CoA + H2O → CoA + eicosanoate + H+ in the cytosol. MAR00284 (EC 3.1.2.2), encoded by ACOT7 or ACOT2 or BAAT or ACOT4 or ACOT1 or ACOT6. PMID 10092594, 9153233, 16103133, 16940157, 16103133, 16940157, 10578051, 16103133, 16940157, 16103133, 16940157, 16103133, 16940157, 16940157. Closed in the default model.
- (13Z)-eicosenoyl-CoA + H2O → (13Z)-eicosenoic acid + CoA + H+ in the cytosol. MAR00290 (EC 3.1.2.2), encoded by ACOT7 or ACOT2 or BAAT or ACOT4 or ACOT1 or ACOT6. Closed in the default model.
- (11Z)-eicosenoyl-CoA + H2O → cis-gondoic acid + CoA + H+ in the cytosol. MAR00294 (EC 3.1.2.2), encoded by ACOT7 or ACOT2 or BAAT or ACOT4 or ACOT1 or ACOT6. Closed in the default model.
- 9-eicosenoyl-CoA + H2O → 9-eicosenoic acid + CoA + H+ in the cytosol. MAR00298 (EC 3.1.2.2), encoded by ACOT7 or ACOT2 or BAAT or ACOT4 or ACOT1 or ACOT6. Closed in the default model.
- (8Z,11Z)-eicosadienoyl-CoA + H2O → 8,11-eicosadienoic acid + CoA + H+ in the cytosol. MAR00302 (EC 3.1.2.2), encoded by ACOT7 or ACOT2 or BAAT or ACOT4 or ACOT1 or ACOT6. Closed in the default model.
- (5Z,8Z,11Z)-eicosatrienoyl-CoA + H2O → CoA + H+ + mead acid in the cytosol. MAR00306 (EC 3.1.2.2), encoded by ACOT7 or ACOT2 or BAAT or ACOT4 or ACOT1 or ACOT6. Closed in the default model.
- H2O + heneicosanoyl-CoA → CoA + H+ + henicosanoic acid in the cytosol. MAR00310 (EC 3.1.2.2), encoded by ACOT7 or ACOT2 or BAAT or ACOT4 or ACOT1 or ACOT6. Closed in the default model.
- docosanoyl-CoA + H2O → behenic acid + CoA + H+ in the cytosol. MAR00314 (EC 3.1.2.2), encoded by ACOT7 or ACOT2 or BAAT or ACOT4 or ACOT1 or ACOT6. PMID 10092594, 9153233, 16103133, 16940157, 16103133, 16940157, 10578051, 16103133, 16940157, 16103133, 16940157, 16103133, 16940157, 16940157. Closed in the default model.
- (13Z)-docosenoyl-CoA + H2O → cis-erucic acid + CoA + H+ in the cytosol. MAR00320 (EC 3.1.2.2), encoded by ACOT7 or ACOT2 or BAAT or ACOT4 or ACOT1 or ACOT6. Closed in the default model.
- (11Z)-docosenoyl-CoA + H2O → cis-cetoleic acid + CoA + H+ in the cytosol. MAR00324 (EC 3.1.2.2), encoded by ACOT7 or ACOT2 or BAAT or ACOT4 or ACOT1 or ACOT6. Closed in the default model.
- H2O + tricosanoyl-CoA → CoA + H+ + tricosanoic acid in the cytosol. MAR00328 (EC 3.1.2.2), encoded by ACOT7 or ACOT2 or BAAT or ACOT4 or ACOT1 or ACOT6. Closed in the default model.
- H2O + tetracosanoyl-CoA → CoA + H+ + lignocerate in the cytosol. MAR00332 (EC 3.1.2.2), encoded by ACOT7 or ACOT2 or BAAT or ACOT4 or ACOT1 or ACOT6. PMID 10092594, 9153233, 16103133, 16940157, 16103133, 16940157, 10578051, 16103133, 16940157, 16103133, 16940157, 16103133, 16940157, 16940157. Closed in the default model.
- (15Z)-tetracosenoyl-CoA + H2O → CoA + H+ + nervonic acid in the cytosol. MAR00338 (EC 3.1.2.2), encoded by ACOT7 or ACOT2 or BAAT or ACOT4 or ACOT1 or ACOT6. Closed in the default model.
- H2O + hexacosanoyl-CoA → cerotic acid + CoA + H+ in the cytosol. MAR00342 (EC 3.1.2.2), encoded by ACOT7 or ACOT2 or BAAT or ACOT4 or ACOT1 or ACOT6. Closed in the default model.
- H2O + hexacosenoyl-CoA → CoA + H+ + ximenic acid in the cytosol. MAR00346 (EC 3.1.2.2), encoded by ACOT7 or ACOT2 or BAAT or ACOT4 or ACOT1 or ACOT6. Closed in the default model.
- H2O + linolenoyl-CoA → CoA + H+ + linolenate in the cytosol. MAR00350 (EC 3.1.2.2), encoded by ACOT7 or ACOT2 or BAAT or ACOT4 or ACOT1 or ACOT6. Closed in the default model.
- (6Z,9Z,12Z,15Z)-octadecatetraenoyl-CoA + H2O → CoA + H+ + stearidonic acid in the cytosol. MAR00354 (EC 3.1.2.2), encoded by ACOT7 or ACOT2 or BAAT or ACOT4 or ACOT1 or ACOT6. Closed in the default model.
- (8Z,11Z,14Z,17Z)-eicosatetraenoyl-CoA + H2O → CoA + H+ + omega-3-arachidonic acid in the cytosol. MAR00358 (EC 3.1.2.2), encoded by ACOT7 or ACOT2 or BAAT or ACOT4 or ACOT1 or ACOT6. Closed in the default model.
- (5Z,8Z,11Z,14Z,17Z)-eicosapentaenoyl-CoA + H2O → CoA + EPA + H+ in the cytosol. MAR00362 (EC 3.1.2.2), encoded by ACOT7 or ACOT2 or BAAT or ACOT4 or ACOT1 or ACOT6. Closed in the default model.
- (7Z,10Z,13Z,16Z,19Z)-docosapentaenoyl-CoA + H2O → CoA + DPA + H+ in the cytosol. MAR00366 (EC 3.1.2.2), encoded by ACOT7 or ACOT2 or BAAT or ACOT4 or ACOT1 or ACOT6. Closed in the default model.
- (9Z,12Z,15Z,18Z,21Z)-tetracosapentaenoyl-CoA + H2O → (9Z,12Z,15Z,18Z,21Z)-TPA + CoA + H+ in the cytosol. MAR00370 (EC 3.1.2.2), encoded by ACOT7 or ACOT2 or BAAT or ACOT4 or ACOT1 or ACOT6. Closed in the default model.
- (6Z,9Z,12Z,15Z,18Z,21Z)-tetracosahexaenoyl-CoA + H2O → (6Z,9Z,12Z,15Z,18Z,21Z)-THA + CoA + H+ in the cytosol. MAR00374 (EC 3.1.2.2), encoded by ACOT7 or ACOT2 or BAAT or ACOT4 or ACOT1 or ACOT6. Closed in the default model.
- (4Z,7Z,10Z,13Z,16Z,19Z)-docosahexaenoyl-CoA + H2O → CoA + DHA + H+ in the cytosol. MAR00378 (EC 3.1.2.2), encoded by ACOT7 or ACOT2 or BAAT or ACOT4 or ACOT1 or ACOT6. Closed in the default model.
- (11Z,14Z,17Z)-eicosatrienoyl-CoA + H2O → (11Z,14Z,17Z)-eicosatrienoic acid + CoA + H+ in the cytosol. MAR00382 (EC 3.1.2.2), encoded by ACOT7 or ACOT2 or BAAT or ACOT4 or ACOT1 or ACOT6. Closed in the default model.
- 13,16,19-docosatrienoyl-CoA + H2O → 13,16,19-docosatrienoic acid + CoA + H+ in the cytosol. MAR00386 (EC 3.1.2.2), encoded by ACOT7 or ACOT2 or BAAT or ACOT4 or ACOT1 or ACOT6. Closed in the default model.
- 10,13,16,19-docosatetraenoyl-CoA + H2O → 10,13,16,19-docosatetraenoic acid + CoA + H+ in the cytosol. MAR00390 (EC 3.1.2.2), encoded by ACOT7 or ACOT2 or BAAT or ACOT4 or ACOT1 or ACOT6. Closed in the default model.
- 12,15,18,21-tetracosatetraenoyl-CoA + H2O → 12,15,18,21-tetracosatetraenoic acid + CoA + H+ in the cytosol. MAR00394 (EC 3.1.2.2), encoded by ACOT7 or ACOT2 or BAAT or ACOT4 or ACOT1 or ACOT6. Closed in the default model.
- H2O + linoleoyl-CoA → CoA + H+ + linoleate in the cytosol. MAR00398 (EC 3.1.2.2), encoded by ACOT7 or ACOT2 or BAAT or ACOT4 or ACOT1 or ACOT6. Closed in the default model.
- gamma-linolenoyl-CoA + H2O → CoA + gamma-linolenate + H+ in the cytosol. MAR00402 (EC 3.1.2.2), encoded by ACOT7 or ACOT2 or BAAT or ACOT4 or ACOT1 or ACOT6. Closed in the default model.
- dihomo-gamma-linolenoyl-CoA + H2O → CoA + dihomo-gamma-linolenate + H+ in the cytosol. MAR00406 (EC 3.1.2.2), encoded by ACOT7 or ACOT2 or BAAT or ACOT4 or ACOT1 or ACOT6. Closed in the default model.
- arachidonyl-CoA + H2O → arachidonate + CoA + H+ in the cytosol. MAR00410 (EC 3.1.2.2), encoded by ACOT7 or ACOT2 or BAAT or ACOT4 or ACOT1 or ACOT6. Closed in the default model.
- (7Z,10Z,13Z,16Z)-docosatetraenoyl-CoA + H2O → adrenic acid + CoA + H+ in the cytosol. MAR00414 (EC 3.1.2.2), encoded by ACOT7 or ACOT2 or BAAT or ACOT4 or ACOT1 or ACOT6. Closed in the default model.
- (9Z,12Z,15Z,18Z)-tetracosatetraenoyl-CoA + H2O → (9Z,12Z,15Z,18Z)-TTA + CoA + H+ in the cytosol. MAR00418 (EC 3.1.2.2), encoded by ACOT7 or ACOT2 or BAAT or ACOT4 or ACOT1 or ACOT6. Closed in the default model.
- (6Z,9Z,12Z,15Z,18Z)-tetracosapentaenoyl-CoA + H2O → (6Z,9Z,12Z,15Z,18Z)-TPA + CoA + H+ in the cytosol. MAR00422 (EC 3.1.2.2), encoded by ACOT7 or ACOT2 or BAAT or ACOT4 or ACOT1 or ACOT6. Closed in the default model.
- (4Z,7Z,10Z,13Z,16Z)-docosapentaenoyl-CoA + H2O → (4Z,7Z,10Z,13Z,16Z)-DPA + CoA + H+ in the cytosol. MAR00426 (EC 3.1.2.2), encoded by ACOT7 or ACOT2 or BAAT or ACOT4 or ACOT1 or ACOT6. Closed in the default model.
- (11Z,14Z)-eicosadienoyl-CoA + H2O → (11Z,14Z)-eicosadienoic acid + CoA + H+ in the cytosol. MAR00430 (EC 3.1.2.2), encoded by ACOT7 or ACOT2 or BAAT or ACOT4 or ACOT1 or ACOT6. Closed in the default model.
- (13Z,16Z)-docosadienoyl-CoA + H2O → (13Z,16Z)-docosadienoic acid + CoA + H+ in the cytosol. MAR00434 (EC 3.1.2.2), encoded by ACOT7 or ACOT2 or BAAT or ACOT4 or ACOT1 or ACOT6. Closed in the default model.
- 10,13,16-docosatrienoyl-CoA + H2O → 10,13,16-docosatriynoic acid + CoA + H+ in the cytosol. MAR00438 (EC 3.1.2.2), encoded by ACOT7 or ACOT2 or BAAT or ACOT4 or ACOT1 or ACOT6. Closed in the default model.
- acetyl-CoA + H2O → acetate + CoA + H+ in the peroxisome. MAR03475 (EC 3.1.2.27), encoded by ACOT8. PMID 10092594, 16756494.
- formyl-CoA + H2O → CoA + formate + H+ in the cytosol. MAR03477, no gene assigned. PMID 9166898.

Genes: ACOT7, ACOT2, ACOT9, BAAT, ACOT4, ACOT1, ACOT6, ACOT8

Subsystem: Acyl-CoA hydrolysis